Vancomycin resistance - Allobosea sp. RAC05
KEGG pathway bos01502
Organism: Allobosea sp. RAC05 (Prokaryotes > Bacteria > Alphaproteobacteria > Allobosea)
Genes are placed on KEGG's reference pathway by orthology. The organism may not use every step.
Class: Human Diseases > Drug resistance: antimicrobial

Vancomycin (VCM) is a glycopeptide antibiotic agent that inhibits the synthesis of peptidolgycan in the production of bacterial cell walls. It is active in most Gram-positive bacteria and acts by binding to the D-Ala-D-Ala C-terminus of pentapeptide, thus blocking the addition of subunits to the peptidoglycan backbone. The resistance to VCM was first described among enterococci in the late 1980s in Europe. Subsequently, vancomycin-resistant enteococci (VRE) have been observed in many countries. The genes encoding resistance are carried on plasmids that can tranfer themselves from cell to cell and on tranponsons that can jump from plamids to the chromosome. Up to now, at least six resistance operon types are characterized, namely VanA, VanB, VanC, VanD, VanE and VanG. The VanA and VanB operons are detected on plasmids or in the chromosome, whereas the rest are found in the chromosome. In addition, Streptomyces, which is non-pathogenic, non-glycopeptide-producing actinomycete, also shows high-level resistance to VCM. In Streptomyces, novel genes (vanK and vanJ) are characterized with no counterparts found in the resistance clusters of pathogenic bacteria. The expression of vancomycin resistance pathway is induced by the VanS-VanR two component system, and D-Ala-D-Lac or D-Ala-D-Ser dipsipeptides are formed in place of D-Ala-D-Ala dipeptide. Thus, VCM cannot bind to pentadepsipeptide[D-Lac] or pentadepsipeptide[D-Ser]. The D-Ala-D-Lac variation shows high levels of resistance to VCM, especially in VanA type, wheras the D-Ala-D-Ser variation shows low levels of resistance. The modified pepidoglycan can interact with cross-linking enzymes (PBPs), thus cell wall is successfully formed.

Genes:
BSY19_1897: D-alanine--D-alanine ligase family protein [K01921; EC 6.3.2.4]
alr (BSY19_2498): alanine racemase [K01775; EC 5.1.1.1]
murF (BSY19_3543): UDP-N-acetylmuramoyl-tripeptide--D-alanyl-D-alanine ligase family protein [K01929; EC 6.3.2.10]
mraY (BSY19_3542): phospho-N-acetylmuramoyl-pentapeptide-transferase [K01000; EC 2.7.8.13]
murG (BSY19_3538): undecaprenyldiphospho-muramoylpentapeptide beta-N-acetylglucosaminyltransferase [K02563; EC 2.4.1.227]
